Path2Models BMID000000140615: Carbon fixation pathways in prokaryotes
Organism: Nitrosospira multiformis (strain ATCC 25196 / NCIMB 11849)
21 reactions and 38 genes.
The model assigns no subsystems; reactions are grouped by the KEGG pathway of their KEGG reaction, so a group may be only a fragment of its pathway. Arrows are two-way because the pipeline did not curate directions.

- ADP + phosphate + succinyl-CoA(5-) ⇌ CoA + succinate(2-) + ATP in the intracellular. Succinate:CoA ligase (ADP-forming) (EC 6.2.1.4, 6.2.1.5), encoded by Nmul_A1995 or Nmul_A1996.
- H(+) + succinate(2-) + FAD ⇌ H(+) + FADH2 + fumarate(2-) in the intracellular. Succinate:(acceptor) oxidoreductase (EC 1.3.5.1, 1.3.99.1), encoded by Nmul_A0860 or Nmul_A0861 or Nmul_A0862 or Nmul_A0863.
- H2O + fumarate(2-) ⇌ (S)-malate in the intracellular. (S)-malate hydro-lyase (fumarate-forming) (EC 4.2.1.2), encoded by Nmul_A2471.
- H(+) + NADH(2-) + oxaloacetate ⇌ NAD(+) + (S)-malate in the intracellular. (S)-malate:NAD+ oxidoreductase (EC 1.1.1.299, 1.1.1.37, 1.1.1.38), encoded by Nmul_A0864.
- succinyl-CoA(5-) + (S)-malate ⇌ (S)-malyl-CoA + succinate(2-) in the intracellular. succinyl-CoA:malate CoA-transferase (EC 2.8.3.-), encoded by Nmul_A1079 or Nmul_A1080 or Nmul_A1995 or Nmul_A1996.
- H(+) + NADH(2-) + acetoacetyl-CoA(4-) ⇌ (S)-3-hydroxybutanoyl-CoA(4-) + NAD(+) in the intracellular. (S)-3-Hydroxybutanoyl-CoA:NAD+ oxidoreductase (EC 1.1.1.157, 1.1.1.211, 1.1.1.35), encoded by Nmul_A0097.
- H(+) + NADH(2-) + (6R)-5,10-methylenetetrahydrofolate ⇌ 5-methyltetrahydrofolate(2-) + NAD(+) in the intracellular. 5-methyltetrahydrofolate:NAD+ oxidoreductase (EC 1.5.1.20), encoded by Nmul_A2539.
- H2O + cis-aconitate(3-) ⇌ isocitrate(3-) in the intracellular. isocitrate hydro-lyase (cis-aconitate-forming) (EC 4.2.1.3), encoded by Nmul_A0875.
- CO(2) + 2-oxoglutarate + NADPH ⇌ NADP(+) + isocitrate(3-) in the intracellular. Isocitrate:NADP+ oxidoreductase (decarboxylating) (EC 1.1.1.42), encoded by Nmul_A2245.
- (6R)-5,10-methylenetetrahydrofolate + NADP(+) ⇌ (6R)-5,10-methenyltetrahydrofolate + NADPH in the intracellular. 5,10-methylenetetrahydrofolate:NADP+ oxidoreductase (EC 1.5.1.5), encoded by Nmul_A0357.
- H2O + (6R)-5,10-methenyltetrahydrofolate ⇌ H(+) + 10-formyltetrahydrofolate(2-) in the intracellular. 5,10-Methenyltetrahydrofolate 5-hydrolase (decyclizing) (EC 3.5.4.9, 6.3.4.3), encoded by Nmul_A0357.
- ATP + formate + (6S)-5,6,7,8-tetrahydrofolate ⇌ 10-formyltetrahydrofolate(2-) + ADP + phosphate in the intracellular. Formate:tetrahydrofolate ligase (ADP-forming) (EC 3.5.4.9, 6.3.4.3), encoded by Nmul_A0133 or Nmul_A2618.
- H2O + cis-aconitate(3-) ⇌ citrate in the intracellular. citrate hydro-lyase (cis-aconitate-forming) (EC 4.2.1.3, 4.2.1.4), encoded by Nmul_A0875.
- CoA + citrate + ATP ⇌ acetyl-CoA(4-) + oxaloacetate + ADP + phosphate in the intracellular. acetyl-CoA:oxaloacetate C-acetyltransferase [(pro-S)-carboxymethyl-forming, ADP-phosphorylating] (EC 2.3.3.8, 4.1.3.6), encoded by Nmul_A0858 or Nmul_A1078.
- diphosphate(3-) + AMP + acetyl-CoA(4-) ⇌ CoA + acetate + ATP in the intracellular. Acetate:CoA ligase (AMP-forming) (EC 6.2.1.1), encoded by Nmul_A1867 or Nmul_A1868.
- acetyl phosphate(2-) + ADP ⇌ acetate + ATP in the intracellular. ATP:acetate phosphotransferase (EC 2.7.2.1, 2.7.2.15), encoded by Nmul_A0992.
- H(+) + malonyl-CoA(5-) + ADP + phosphate ⇌ acetyl-CoA(4-) + ATP + bicarbonate in the intracellular. Acetyl-CoA:carbon-dioxide ligase (ADP-forming) (EC 6.4.1.2), encoded by Nmul_A1810 or Nmul_A1910 or Nmul_A2752 or Nmul_A2753.
- H(+) + CO(2) + reduced ferredoxin + acetyl-CoA(4-) ⇌ CoA + oxidized ferredoxin + pyruvate in the intracellular. pyruvate:ferredoxin 2-oxidoreductase (CoA-acetylating) (EC 1.2.7.-, 1.2.7.1), encoded by Nmul_A0358 or Nmul_A0359 or Nmul_A0515 or Nmul_A0855 or Nmul_A2075.
- 2 H(+) + CO(2) + 2 reduced ferredoxin + succinyl-CoA(5-) ⇌ CoA + 2 oxidized ferredoxin + 2-oxoglutarate in the intracellular. 2-oxoglutarate:ferredoxin oxidoreductase (decarboxylating) (EC 1.2.7.3), encoded by Nmul_A0515 or Nmul_A0855 or Nmul_A0856 or Nmul_A0857 or Nmul_A2075.
- H2O + pyruvate + ATP ⇌ 2 H(+) + AMP + phosphoenolpyruvate + phosphate in the intracellular. ATP:pyruvate,water phosphotransferase (EC 2.7.9.2), encoded by Nmul_A0998 or Nmul_A1613 or Nmul_A0385 or Nmul_A1507.
- H(+) + oxaloacetate + phosphate ⇌ CO(2) + H2O + phosphoenolpyruvate in the intracellular. phosphate:oxaloacetate carboxy-lyase (adding phosphate;phosphoenolpyruvate-forming) (EC 4.1.1.31), encoded by Nmul_A2691.